One subsystem of KT2440-Final (SBRG/Pseudomonas_putida_GEMs), a genome-scale metabolic model of Pseudomonas putida KT2440: 20 reactions and 71 genes.
The model file names no subsystems; reactions are grouped by the subsystem or pathway that their identifiers have in BiGG, VMH, KEGG or MetaCyc, so a group may be only a fragment of its pathway.

1. ATP synthase four protons for one ATP periplasm, EC 3.6.3.14
   ADP [cytosol] + 4 H+ [periplasm] + Phosphate [cytosol] ⇌ ATP [cytosol] + H2O [cytosol] + 3 H+ [cytosol]
   Genes: atpF [PP_5417] and atpE [PP_5418] and atpB [PP_5419] and atpC [PP_5412] and atpD [PP_5413] and atpG [PP_5414] and atpA [PP_5415] and atpH [PP_5416] and atpI [PP_5420]

2. cytochrome oxidase bd ubiquinol 8 2 protons periplasm
   2 H+ [cytosol] + 0.5 O2 [cytosol] + Ubiquinol-8 [cytosol] → H2O [cytosol] + 2 H+ [periplasm] + Ubiquinone-8 [cytosol]
   Genes: cioB [PP_4650] and cioA [PP_4651]

3. cytochrome oxidase bo3 ubiquinol 8 4 protons periplasm
   4 H+ [cytosol] + 0.5 O2 [cytosol] + Ubiquinol-8 [cytosol] → H2O [cytosol] + 4 H+ [periplasm] + Ubiquinone-8 [cytosol]
   Genes: cyoA [PP_0812] and cyoB [PP_0813] and cyoC [PP_0814] and cyoD [PP_0815]

4. glycerol 3 phosphate dehydrogenase ubiquinone 8, EC 1.1.99.5
   Glycerol 3-phosphate + Ubiquinone-8 → Dihydroxyacetone phosphate + Ubiquinol-8  (cytosol)
   Genes: glpD [PP_1073]

5. Glucose dehydrogenase ubiquinone 8 as acceptor periplasm
   D-Glucose [periplasm] + H2O [periplasm] + Ubiquinone-8 [cytosol] → D-Gluconate [periplasm] + H+ [periplasm] + Ubiquinol-8 [cytosol]
   Genes: gcd [PP_1444]

6. D lactate dehydrogenase, EC 1.1.2.4
   D-Lactate + Ubiquinone-8 → Pyruvate + Ubiquinol-8  (cytosol)
   Genes: dld2 [PP_4737] or (glcD [PP_3745] and glcE [PP_3746] and glcF [PP_3747])

7. L Lactate dehydrogenase ubiquinone, EC 1.1.2.3
   L-Lactate + Ubiquinone-8 → Pyruvate + Ubiquinol-8  (cytosol)
   Genes: lldD [PP_4736]

8. NADH dehydrogenase ubiquinone 8 3 protons periplasm, EC 1.6.5.3
   4 H+ [cytosol] + NADH [cytosol] + Ubiquinone-8 [cytosol] → 3 H+ [periplasm] + NAD+ [cytosol] + Ubiquinol-8 [cytosol]
   Genes: nuoA [PP_4119] and nuoB [PP_4120] and nuoC [PP_4121] and nuoE [PP_4122] and nuoF [PP_4123] and nuoG [PP_4124] and nuoH [PP_4125] and nuoI [PP_4126] and nuoJ [PP_4127] and nuoK [PP_4128] and nuoL [PP_4129] and nuoM [PP_4130] and nuoN [PP_4131]

9. NADH dehydrogenase ubiquinone 8, EC 1.6.5.3
   H+ + NADH + Ubiquinone-8 → NAD+ + Ubiquinol-8  (cytosol)
   Genes: ndh [PP_0626] or PP_3720

10. NADPH Quinone Reductase Ubiquinone 8, EC 1.6.99.6
   H+ + NADPH + Ubiquinone-8 → NADP+ + Ubiquinol-8  (cytosol)
   Genes: qor-II [PP_3606] or qor-I [PP_0072] or PP_3720

11. NAD transhydrogenase, EC 1.6.1.1, 1.6.1.2, 1.6.1.3
   NAD+ + NADPH → NADH + NADP+  (cytosol)
   Genes: (pntB [PP_0155] and pntAA [PP_0156]) or sthA [PP_2151]

12. nitrite Reductase NADH, EC 1.7.1.15, 1.7.1.4
   5 H+ + 3 NADH + Nitrite → 2 H2O + 3 NAD+ + Ammonium  (cytosol)
   Genes: nirB [PP_1705] and nirD [PP_1706]

13. succinate dehyrdogenase
   FADH2 + Ubiquinone-8 ⇌ FAD + Ubiquinol-8  (cytosol)
   Genes: etfA [PP_4201] and etfB [PP_4202] and PP_4203

14. succinate dehydrogenase irreversible, EC 1.3.99.1
   Ubiquinone-8 + Succinate → Fumarate + Ubiquinol-8  (cytosol)
   Genes: sdhB [PP_4190] and sdhA [PP_4191] and sdhD [PP_4192] and sdhC [PP_4193]

15. NAD(P) transhydrogenase, EC 1.6.1.1
   2 H+ [periplasm] + NADH [cytosol] + NADP+ [cytosol] → 2 H+ [cytosol] + NAD+ [cytosol] + NADPH [cytosol]
   Genes: (pntB [PP_0155] and pntAA [PP_0156]) or sthA [PP_2151]

16. thioredoxin reductase NADPH, EC 1.8.1.9
   H+ + NADPH + Oxidized thioredoxin → NADP+ + Reduced thioredoxin  (cytosol)
   Genes: (trxA [PP_5215] and trxB [PP_0786] and trxB [PP_0786]) or trx [PP_0510] or (trxB [PP_0786] and trxC [PP_5069])

17. Inorganic diphosphatase, EC 3.6.1.1
   H2O + Diphosphate → H+ + 2 Phosphate  (cytosol)
   Genes: ppa [PP_0538]

18. ubiquinol cytochrome c reductase, EC 1.10.2.2
   2 Ferricytochrome c [cytosol] + 2 H+ [cytosol] + Ubiquinol-8 [cytosol] → 2 Ferrocytochrome c [cytosol] + 2 H+ [periplasm] + Ubiquinone-8 [cytosol]
   Genes: petA [PP_1317] and petB [PP_1318] and petC [PP_1319]

19. cytochrome c oxidase aa3 2 protons1 electron periplasm
   2 Ferrocytochrome c [cytosol] + 2 H+ [cytosol] + 0.5 O2 [cytosol] → 2 Ferricytochrome c [cytosol] + H2O [cytosol] + 2 H+ [periplasm]
   Genes: PP_0103 and ctaD [PP_0104] and PP_0105 and PP_0106

20. cytochrome c oxidase bb3 05 protons1 electron periplasm
   2 Ferrocytochrome c [cytosol] + H+ [cytosol] + 0.5 O2 [cytosol] → 2 Ferricytochrome c [cytosol] + H2O [cytosol] + H+ [periplasm]
   Genes: (ccoN-I [PP_4250] and ccoO-I [PP_4251] and ccoQ-I [PP_4252] and ccoP-I [PP_4253]) or (ccoN-II [PP_4255] and ccoO-II [PP_4256] and ccoQ-II [PP_4257] and ccoP-II [PP_4258])

Genes: atpF, atpE, atpB, atpC, atpD, atpG, atpA, atpH, atpI, petA, petB, petC, cioB, cioA, cyoA, cyoB, cyoC, cyoD, PP_0103, ctaD, PP_0105, PP_0106, ccoN-I, ccoO-I, ccoQ-I, ccoP-I, ccoN-II, ccoO-II, ccoQ-II, ccoP-II, glpD, gcd, dld2, glcD, glcE, glcF, lldD, nuoA, nuoB, nuoC, nuoE, nuoF, nuoG, nuoH, nuoI, nuoJ, nuoK, nuoL, nuoM, nuoN, ndh, PP_3720, qor-II, qor-I, pntB, pntAA, sthA, nirB, nirD, etfA, etfB, PP_4203, sdhB, sdhA, sdhD, sdhC, trxA, trxB, trx, trxC, ppa

Subsystem: Oxidative Phosphorylation